BY (cumbof/muODE): Exchange and demand reactions
Organism: an organism or community that the file does not name
161 reactions.

Boundary reactions, extracellular space, both ways: Phosphate; D-Glucose; Mn2+; Zn2+; Sulfate; Co2+; Ni2+; fe3; H+; Na+; NH3; Acetate; Ca2+; Cu2+; Fe2+; K+; Mg; H2O; H2S; Cl-; L-Serine; L-Phenylalanine; L-Proline; L-Valine; Riboflavin.
Boundary reactions, extracellular space, leaves the system: Heme; Glycerol-3-phosphate; Putrescine; Maltose; L-Arabinose; Spermidine; H2S2O3; Cytidine; Thymidine; Guanosine; L-Malate; L-Alanine; L-Glutamine; L-Aspartate; L-Glutamate; L-Tyrosine; L-Arginine; Inosine; Adenosine; N-Acetyl-D-glucosamine; Arsenite; L-Asparagine; Cd2+; Formate; Fumarate; GABA; Galactose; GLUM; Glycine; L-Inositol; LACT; L-Lactate; Amylotriose; D-Mannose; L-Methionine; Molybdate; Ornithine; PPi; Puromycin; L-Rhamnose; Sorbitol; Succinate; Xylose; Xanthosine; L-Fucose; D-Lactate; Decanoate; ddca; Myristic acid; tetradecenoate; Palmitate; hexadecenoate; ocdca; octadecenoate; Hexanoate; octanoate; Hg2+; Maltotetraose; D-Fructose; L-Cysteine; Pb; D-Arabinose; CoA; Maltoheptaose; TRHL; Maltodextrin; N-Acetyl-D-chondrosamine; CELB; mql7; Menaquinone 7; methymenaquinol 7; methylmenaquinone 7; D-Mannitol; Stachyose; Clavulanate; Oxalate; (2,1-beta-D-fructan); Deoxycholate; beta-Lactose; Lacto-N-biose; N-Acetyl-beta-D-glucosaminyl-1,3-N-acetyl-D-galactosaminyl-R; -[GalNAc(alpha1->O)]Ser-; N-Acetyl-beta-D-glucosaminyl-1,6-(N-acetyl-beta-D-glucosaminyl-1,3)- N-acetyl-D-galactosaminyl-R; Protein-Linked Serine Or Threonine Residue (O-Glycosylation Site)-e0; starch (n=27, 3xalpha1-6, 23xalpha1-4)-e0; Maltotridecaose-e0; Maltoundecaose-e0; Maltooctaose-e0; Maltohexaose-e0; starch (n=19, 3xalpha1-6, 15xalpha1-4)-e0; Cellulose-e0; Xylan-b-1-4-e0; Xylooligo-b-1-4-e0; CO2; O2; 5-Methylthio-D-ribose; Propionate; Urea; (R)-1,2-Propanediol; 1,2-Propanediol; Acetaldehyde; HCN; DMSO; Methyl sulfide; Ethanol; Formaldehyde; D-Glyceraldehyde; H2O2; H2; indol; Nitrous oxide; NO; Propanal; (CH3)3NO; MTTL; Methane; CO; Methanol; N2; hn; n-Butanol; Acetone; 1,3-Propanediol; Skatole; Butyrate; Folate; Melibiose; Xylitol; L-Threonine; D-Galacturonate; GLCN; Glycerol; Neu5Ac; D-Ribose.
Boundary reactions, cytosol, leaves the system: p-Cresol; Biomass.